complex N-linked glycan biosynthesis (plants) in an organism or community that the file does not name
Subsystem of Mergem of draft translated to metanetx (mergem v1.1.0) (natJimenez/eukaryo_methods), a genome-scale metabolic model of an organism or community that the file does not name. It holds 6 reactions and 10 genes.
The model file names no subsystems; reactions are grouped by the subsystem or pathway that their identifiers have in BiGG, VMH, KEGG or MetaCyc, so a group may be only a fragment of its pathway.

reaction | equation | compartment | EC | gene rule | PMID
α-1,3-mannosyl-glycoprotein 2-β-N-acetylglucosaminyltransferase | UDP-N-acetyl-α-D-glucosamine + Man5GlcNAc2-[protein] (isomer 5A1,2) => H+ + Man5GlcNAc3-[protein] + UDP | cytosol | - | gp_EGV__NINE____SIX____FIVE____NINE____TWO______FOUR____SIX______ONE__ | -
mannosyl-oligosaccharide 1,3-1,6-α-mannosidase | Man5GlcNAc3-[protein] + 2 H2O => Man3GlcNAc3-[protein] + 2 α-D-mannopyranose | cytosol | - | gp_EGW__ZERO____FOUR____ZERO____THREE____TWO______FOUR____SIX______ONE__ or gp_EGW__ZERO____FOUR____ZERO____THREE____THREE______FOUR____SIX______ONE__ or gp_EGW__ONE____TWO____SEVEN____NINE____EIGHT______FOUR____SIX______ONE__ | -
α-1,6-mannosyl-glycoprotein 2-β-N-acetylglucosaminyltransferase | UDP-N-acetyl-α-D-glucosamine + Man3GlcNAc3-[protein] => Man3GlcNAc4-[protein] + UDP + H+ | cytosol | - | gp_EGW__ZERO____NINE____TWO____SIX____FOUR______FOUR____SIX______ONE__ | -
mannosyl-oligosaccharide 1,3-1,6-α-mannosidase | a β-D-GlcNAc-(1→2)-α-D-Man-(1→3)-[α-D-Man-(1→3)-[α-D-Man-(1→6)]-α-D-Man-(1→6)]-[β-D-Xyl-(1→2)]-β-D-Man-(1→4)-β-D-GlcNAc-(1→4)-α-D-GlcNAc-N-Asn-[protein] + 2 H2O => a β-D-GlcNAc-(1→2)-α-D-Man-(1→3)-[α-D-Man-(1→6)]-[β-D-Xyl-(1→2)]-β-D-Man-(1→4)-β-D-GlcNAc-(1→4)-β-D-GlcNAc-N-Asn-[protein] + 2 α-D-mannopyranose | cytosol | - | gp_EGW__ZERO____FOUR____ZERO____THREE____TWO______FOUR____SIX______ONE__ or gp_EGW__ZERO____FOUR____ZERO____THREE____THREE______FOUR____SIX______ONE__ or gp_EGW__ONE____TWO____SEVEN____NINE____EIGHT______FOUR____SIX______ONE__ | -
α-1,6-mannosyl-glycoprotein 2-β-N-acetylglucosaminyltransferase | UDP-N-acetyl-α-D-glucosamine + a β-D-GlcNAc-(1→2)-α-D-Man-(1→3)-[α-D-Man-(1→6)]-[β-D-Xyl-(1→2)]-β-D-Man-(1→4)-β-D-GlcNAc-(1→4)-β-D-GlcNAc-N-Asn-[protein] => a β-D-GlcNAc-(1→2)-α-D-Man-(1→3)-[β-D-GlcNAc-(1→2)-α-D-Man-(1→6)]-[β-D-Xyl-(1→2)]-β-D-Man-(1→4)-β-D-GlcNAc-(1→4)-β-D-GlcNAc}-N-Asn-[protein] + UDP + H+ | cytosol | - | gp_EGW__ZERO____NINE____TWO____SIX____FOUR______FOUR____SIX______ONE__ | -
N-acetyl-β-D-glucosaminide β-(1,3)-galactosyltransferase | a β-D-GlcNAc-(1→2)-α-D-Man-(1→3)-[β-D-GlcNAc-(1→2)-α-D-Man-(1→6)]-[β-D-Xyl-(1→2)]-β-D-Man-(1→4)-β-D-GlcNAc-(1→4)-[α-L-Fuc-(1→3)]-β-D-GlcNAc}-N-Asn-[protein] + 2 UDP-α-D-galactose => a β-D-Gal-(1→3)-β-D-GlcNAc-(1→2)-α-D-Man-(1→3)-[β-D-Gal-(1→3)-β-D-GlcNAc-(1→2)-α-D-Man-(1→6)]-[β-D-Xyl-(1→2)]-β-D-Man-(1→4)-β-D-GlcNAc-(1→4)-[α-L-Fuc-(1→3)]-β-D-GlcNAc-N-Asn-[protein] + 2 UDP + 2 H+ | cytosol | - | gp_EGV__NINE____SEVEN____FOUR____SIX____EIGHT______FOUR____SIX______ONE__ or gp_EGW__ONE____ONE____TWO____TWO____FIVE______FOUR____SIX______ONE__ or gp_EGW__ONE____TWO____NINE____TWO____EIGHT______FOUR____SIX______ONE__ or gp_EGW__ZERO____FOUR____TWO____EIGHT____ZERO______FOUR____SIX______ONE__ or gp_EGV__NINE____NINE____EIGHT____THREE____SIX______FOUR____SIX______ONE__ | -

Genes: gp_EGV__NINE____SIX____FIVE____NINE____TWO______FOUR____SIX______ONE__, gp_EGW__ZERO____NINE____TWO____SIX____FOUR______FOUR____SIX______ONE__, gp_EGW__ZERO____FOUR____ZERO____THREE____TWO______FOUR____SIX______ONE__, gp_EGW__ZERO____FOUR____ZERO____THREE____THREE______FOUR____SIX______ONE__, gp_EGW__ONE____TWO____SEVEN____NINE____EIGHT______FOUR____SIX______ONE__, gp_EGV__NINE____SEVEN____FOUR____SIX____EIGHT______FOUR____SIX______ONE__, gp_EGW__ONE____ONE____TWO____TWO____FIVE______FOUR____SIX______ONE__, gp_EGW__ONE____TWO____NINE____TWO____EIGHT______FOUR____SIX______ONE__, gp_EGW__ZERO____FOUR____TWO____EIGHT____ZERO______FOUR____SIX______ONE__, gp_EGV__NINE____NINE____EIGHT____THREE____SIX______FOUR____SIX______ONE__